De Novo Triacylglycerol Biosynthesis TG(15:0/20:3(8Z,11Z,14Z)/20:5(5Z,8Z,11Z,14Z,17Z)) (SMP0073783, PW074799)

Organism: Bos taurus
Category: Metabolic

Description:
A triglyceride (TG, triacylglycerol, TAG, or triacylglyceride) is an ester derived from glycerol and three fatty acids. Triglycerides are the main constituents of body fat in humans and other animals, as well as vegetable fat. They are also present in the blood to enable the bidirectional transference of adipose fat and blood glucose from the liver, and are a major component of human skin oils (Wikipedia). De novo biosynthesis of triglycerides is also known as the phosphatidic acid pathway, and it is mainly associated with the liver and adipose tissue. All membrane-localized enzymes are coloured dark green in the image. First, dihydroxyacetone phosphate (or glycerone phosphate) from glycolysis is used by the cytosolic enzyme glycerol-3-phosphate dehydrogenase [NAD(+)] to synthesize sn-glycerol 3-phosphate. Second, the mitochondrial outer membrane enzyme glycerol-3-phosphate acyltransferase esterifies an acyl-group to the sn-1 position of sn-glycerol 3-phosphate to form 1-acyl-sn-glycerol 3-phosphate (lysophosphatidic acid or LPA). The next three steps are localized to the endoplasmic reticulum membrane. The enzyme 1-acyl-sn-glycerol-3-phosphate acyltransferase converts LPA into phosphatidic acid (1,2-diacyl-sn-glycerol 3-phosphate) by esterifying an acyl-group to the sn-2 position of the glycerol backbone. Next, magnesium-dependent phosphatidate phosphatase catalyzes the conversion of phosphatidic acid into diacylglycerol. Last, the enzyme diacylglycerol O-acyltransferase synthesizes triacylglycerol from diacylglycerol and a fatty acyl-CoA.

Steps:
1. NADH + Dihydroxyacetone phosphate + Hydrogen Ion => NAD + Glycerol 3-phosphate; enzyme: Glycerol-3-phosphate dehydrogenase [NAD(+)], cytoplasmic (GPD1)
2. Pentadecanoyl-CoA + Glycerol 3-phosphate => Coenzyme A + LPA(15:0/0:0); enzyme: Dihydroxyacetone phosphate acyltransferase (GNPAT)
3. Transport: LPA(15:0/0:0) [Mitochondrial Outer Membrane] => LPA(15:0/0:0) [Endoplasmic Reticulum Membrane]
4. Dihomo-gamma-Linolenoyl-CoA + LPA(15:0/0:0) => Coenzyme A + PA(15:0/20:3(8Z,11Z,14Z)); enzyme: 1-acyl-sn-glycerol-3-phosphate acyltransferase alpha (AGPAT1)
5. PA(15:0/20:3(8Z,11Z,14Z)) + Water => DG(15:0/20:3(8Z,11Z,14Z)/0:0) + Phosphate; enzyme: Lipin 1 (LPIN1)
6. Eicosapentaenoyl-CoA + DG(15:0/20:3(8Z,11Z,14Z)/0:0) => Coenzyme A + TG(15:0/20:3(8Z,11Z,14Z)/20:5(5Z,8Z,11Z,14Z,17Z)); enzyme: Diacylglycerol O-acyltransferase 1 (DGAT1)

Linked pathways:
Glycolysis via Dihydroxyacetone phosphate

Proteins:
Glycerol-3-phosphate dehydrogenase [NAD(+)], cytoplasmic (GPD1, Q5EA88); Dihydroxyacetone phosphate acyltransferase (GNPAT, A4IF87); Lipin 1 (LPIN1, E1BPE8); Diacylglycerol O-acyltransferase 1 (DGAT1, Q8MK44); 1-acyl-sn-glycerol-3-phosphate acyltransferase alpha (AGPAT1, Q95JH2)

Metabolites:
Coenzyme A; DG(15:0/20:3(8Z,11Z,14Z)/0:0); Dihomo-gamma-Linolenoyl-CoA; Dihydroxyacetone phosphate; Eicosapentaenoyl-CoA; Glycerol 3-phosphate; Hydrogen Ion; LPA(15:0/0:0); NAD; NADH; PA(15:0/20:3(8Z,11Z,14Z)); Pentadecanoyl-CoA; Phosphate; TG(15:0/20:3(8Z,11Z,14Z)/20:5(5Z,8Z,11Z,14Z,17Z)); Water